Murein Recycling in Lactobacillus siliginis DSM 22696
Subsystem of EMBL GEMs Lactobacillus siliginis DSM 22696, a genome-scale metabolic model of Lactobacillus siliginis DSM 22696. It holds 5 reactions and 1 gene.
The model file names no subsystems; reactions are grouped by the subsystem or pathway that their identifiers have in BiGG, VMH, KEGG or MetaCyc, so a group may be only a fragment of its pathway.

1. N-acetylglucosamine kinase, EC 2.7.1.59
   N-Acetyl-D-glucosamine + ATP => N-Acetyl-D-glucosamine 6-phosphate + ADP + H+  (cytosol)

2. D-alanine-D-alanine dipeptidase, EC 3.4.13.22
   D-Alanyl-D-alanine + H2O => 2 D-Alanine  (cytosol)
   Genes: WP_057810219.1

3. Murein lytic transglycosylase (murein4p3p) (periplasm)
   Two linked disacharide tetrapeptide and tripeptide murein units (uncrosslinked, middle of chain) => N-Acetyl-D-glucosamine(anhydrous)N-Acetylmuramyl-tripeptide + N-Acetyl-D-glucosamine(anhydrous)N-Acetylmuramyl-tetrapeptide  (periplasm)

4. N-Acetyl-D-glucosamine(anhydrous)N-Acetylmuramyl-tripeptide amidase (periplasm)
   N-Acetyl-D-glucosamine(anhydrous)N-Acetylmuramyl-tripeptide + H2O => L-alanine-D-glutamate-meso-2,6-diaminoheptanedioate + N-Acetyl-D-glucosamine(anhydrous)N-Acetylmuramic acid  (periplasm)

5. N-Acetyl-D-glucosamine(anhydrous)N-Acetylmuramyl-tetrapeptide amidase (periplasm)
   N-Acetyl-D-glucosamine(anhydrous)N-Acetylmuramyl-tetrapeptide + H2O => L-alanine-D-glutamate-meso-2,6-diaminoheptanedioate-D-alanine + N-Acetyl-D-glucosamine(anhydrous)N-Acetylmuramic acid  (periplasm)